One subsystem of KBase model GCF_000511355.1, a genome-scale metabolic model of Leisingera methylohalidivorans DSM 14336: 6 reactions and 7 genes.
The model file names no subsystems; reactions are grouped by the subsystem or pathway that their identifiers have in BiGG, VMH, KEGG or MetaCyc, so a group may be only a fragment of its pathway.

1. dTTP:alpha-D-glucose-1-phosphate thymidylyltransferase, EC 2.7.7.24
   Glucose-1-phosphate + TTP ⇌ PPi + dTDPglucose  (cytosol)
   Genes: METH_RS17015

2. dTDPglucose 4,6-hydro-lyase, EC 4.2.1.46
   dTDPglucose → H2O + dTDP-4-oxo-6-deoxy-D-glucose  (cytosol)
   Genes: METH_RS17005

3. dTDP-4-dehydro-6-deoxy-D-glucose 3,5-epimerase, EC 5.1.3.13
   dTDP-4-oxo-6-deoxy-D-glucose ⇌ dTDP-4-oxo-L-rhamnose  (cytosol)
   Genes: METH_RS17000

4. dTDP-6-deoxy-L-mannose:NADP+ 4-oxidoreductase, EC 1.1.1.133
   NADP + dTDP-rhamnose ⇌ NADPH + H+ + dTDP-4-oxo-L-rhamnose  (cytosol)
   Genes: METH_RS17010

5. 1D-myo-Inositol 3-phosphate phosphohydrolase, EC 3.1.3.25
   H2O + Inositol 3-phosphate → Phosphate + L-Inositol  (cytosol)
   Genes: METH_RS17110 and METH_RS06365

6. ATP:D-glucose 6-phosphotransferase, EC 2.7.1.1, 2.7.1.2
   ATP + D-Glucose ⇌ ADP + H+ + D-glucose-6-phosphate  (cytosol)
   Genes: METH_RS13495

Genes: METH_RS17000, METH_RS17005, METH_RS17015, METH_RS17110, METH_RS06365, METH_RS13495, METH_RS17010

Subsystem: Streptomycin biosynthesis